One subsystem of 1249656.3 (emmamglass/PATHGENN), a genome-scale metabolic model of Ehrlichia chaffeensis str. Wakulla: 9 reactions and 8 genes.
The model file names no subsystems; reactions are grouped by the subsystem or pathway that their identifiers have in BiGG, VMH, KEGG or MetaCyc, so a group may be only a fragment of its pathway.
The model names genes by KEGG entries, such as ech:ECH_0156. These are probably homologs, not this organism's own genes.

1. 2-C-methyl-D-erythritol 2,4-cyclodiphosphate synthase, EC 4.6.1.12
   CMP + 2-C-methyl-D-erythritol2-4-cyclodiphosphate => 2-phospho-4--cytidine5-diphospho-2-C-methyl-D-erythritol  (cytosol)
   Genes: ech:ECH_0156

2. Cdp-Me Kinase, EC 2.7.1.148
   4--cytidine5-diphospho-2-C-methyl-D-erythritol + ATP <=> ADP + H+ + 2-phospho-4--cytidine5-diphospho-2-C-methyl-D-erythritol  (cytosol)
   Genes: ech:ECH_0757

3. 1-Deoxy-D-xylulose-5-phosphate isomeroreductase, EC 1.1.1.267
   2-C-methyl-D-erythritol4-phosphate + NADP <=> NADPH + H+ + 1-deoxy-D-xylulose5-phosphate  (cytosol)
   Genes: echa:ECHHL_0489

4. (E)-4-hydroxy-3-methylbut-2-en-1-yl-diphosphate:oxidized ferredoxin, EC 1.17.7.1
   2 H+ + 2-C-methyl-D-erythritol2-4-cyclodiphosphate + 2 Reducedferredoxin <=> H2O + 1-Hydroxy-2-methyl-2-butenyl 4-diphosphate + 2 Oxidizedferredoxin  (cytosol)
   Genes: echl:ECHLIB_0568

5. (E)-4-hydroxy-3-methylbut-2-en-1-yl diphosphate reductase, EC 1.17.1.2
   1-Hydroxy-2-methyl-2-butenyl 4-diphosphate + NADH + H+ => DMAPP + H2O + NAD  (cytosol)
   Genes: ech:ECH_0502 or sth:STH1670

6. (2E,6E)-farnesyl diphosphate synthetase, EC 2.5.1.1
   Isopentenyldiphosphate + DMAPP => PPi + H+ + Geranyldiphosphate  (cytosol)
   Genes: ech:ECH_0455

7. (2E,6E)-farnesyl diphosphate synthase, EC 2.5.1.10
   Geranyldiphosphate + Isopentenyldiphosphate => PPi + H+ + Farnesyldiphosphate  (cytosol)
   Genes: ech:ECH_0455

8. (2E,6E)-Farnesyl-Diphosphate:Isopentenyl-Diphosphate Farnesyltranstransferase (Adding 5 Isopentenyl Units), EC 2.5.1.90
   5 Isopentenyldiphosphate + Farnesyldiphosphate => 5 PPi + 5 H+ + Farnesylfarnesylgeraniol  (cytosol)
   Genes: ech:ECH_0088

9. (E)-4-hydroxy-3-methylbut-2-en-1-yl diphosphate reductase, EC 1.17.1.2
   NADPH + H+ + 1-Hydroxy-2-methyl-2-butenyl 4-diphosphate => Isopentenyldiphosphate + H2O + NADP  (cytosol)
   Genes: ech:ECH_0502 or sth:STH1670

Subsystem: Terpenoid backbone biosynthesis